One subsystem of AGORA2 Staphylococcus aureus subsp aureus 21236, a genome-scale metabolic model of Staphylococcus aureus subsp aureus 21236, version 2.01: 180 reactions and 139 genes (part 2 of 2).

86. Glycyl-L-methionine transport via ABC system
   ATP [cytosol] + Glycyl-L-methionine [extracellular space] + Water [cytosol] => ADP [cytosol] + Glycyl-L-methionine [cytosol] + proton [cytosol] + hydrogenphosphate [cytosol]
   Genes: (SA21236_RS14625 or SA21236_RS14605) or (SA21236_RS14635 or SA21236_RS14595) or (SA21236_RS14620 or SA21236_RS14600) or SA21236_RS06390 or (SA21236_RS14610 or SA21236_RS04970 or SA21236_RS14615)

87. Glycyl-L-phenylalanine transport via ABC system
   ATP [cytosol] + Glycylphenylalanine [extracellular space] + Water [cytosol] => ADP [cytosol] + Glycylphenylalanine [cytosol] + proton [cytosol] + hydrogenphosphate [cytosol]
   Genes: (SA21236_RS14625 or SA21236_RS14605) or (SA21236_RS14635 or SA21236_RS14595) or (SA21236_RS14600 or SA21236_RS14620) or SA21236_RS06390 or (SA21236_RS04970 or SA21236_RS14615 or SA21236_RS14610)

88. Glycyl-L-proline transport via ABC system
   ATP [cytosol] + Glycylproline [extracellular space] + Water [cytosol] => ADP [cytosol] + Glycylproline [cytosol] + proton [cytosol] + hydrogenphosphate [cytosol]
   Genes: (SA21236_RS14625 or SA21236_RS14605) or (SA21236_RS14595 or SA21236_RS14635) or (SA21236_RS14600 or SA21236_RS14620) or SA21236_RS06390 or (SA21236_RS14610 or SA21236_RS04970 or SA21236_RS14615)

89. Glycyl-L-tyrosine transport via ABC system
   ATP [cytosol] + Glycyl-L-tyrosine [extracellular space] + Water [cytosol] => ADP [cytosol] + Glycyl-L-tyrosine [cytosol] + proton [cytosol] + hydrogenphosphate [cytosol]
   Genes: (SA21236_RS14625 or SA21236_RS14605) or (SA21236_RS14595 or SA21236_RS14635) or (SA21236_RS14620 or SA21236_RS14600) or SA21236_RS06390 or (SA21236_RS14615 or SA21236_RS04970 or SA21236_RS14610)

90. Glycine Reversible Transport via Proton Symport
   Glycine [extracellular space] + proton [extracellular space] <=> Glycine [cytosol] + proton [cytosol]
   Genes: 904739.3.1346_7.peg or 904739.3.765_7.peg

91. H2O Transport via Diffusion
   Water [extracellular space] <=> Water [cytosol]

92. h2s transport (diffusion)
   Hydrogen sulfide [extracellular space] <=> Hydrogen sulfide [cytosol]

93. Heme transport via ABC system, EC 3.6.3.41
   ATP [cytosol] + Water [cytosol] + Protoheme [extracellular space] => ADP [cytosol] + proton [cytosol] + Protoheme [cytosol] + hydrogenphosphate [cytosol]
   Genes: (SA21236_RS14830 or SA21236_RS07490 or SA21236_RS08685) and SA21236_RS07495 and SA21236_RS07500

94. Mercury (Hg+2) ABC transporter
   ATP [cytosol] + Water [cytosol] + Hg2+ [cytosol] => ADP [cytosol] + proton [cytosol] + Hg2+ [extracellular space] + hydrogenphosphate [cytosol]
   Genes: SA21236_RS14955

95. Transport of L-Histidine by Y+ Transporter
   L-histidine [cytosol] <=> L-histidine [extracellular space]
   Genes: 904739.3.1467_16.peg

96. L-isoleucine reversible transport via proton symport
   proton [extracellular space] + L-isoleucine [extracellular space] <=> proton [cytosol] + L-isoleucine [cytosol]
   Genes: SA21236_RS04735 or SA21236_RS05305 or SA21236_RS16080

97. Inosine Transport in via Proton Symport, Reversible
   proton [extracellular space] + Inosine [extracellular space] <=> proton [cytosol] + Inosine [cytosol]
   Genes: SA21236_RS13715

98. Lactose transport via PEP:Pyr PTS, EC 2.8.3.1
   Lactose [extracellular space] + Phosphoenolpyruvate [cytosol] => Lactose 6-phosphate [cytosol] + Pyruvate [cytosol]
   Genes: SA21236_RS07425 or SA21236_RS07420 or SA21236_RS07425

99. L-leucine reversible transport via proton symport
   proton [extracellular space] + L-leucine [extracellular space] <=> proton [cytosol] + L-leucine [cytosol]
   Genes: SA21236_RS16080 or SA21236_RS04735 or SA21236_RS05305

100. L-lysine transport out via proton antiport (cytoplasm to extracellular)
   proton [extracellular space] + L-lysine [cytosol] => proton [cytosol] + L-lysine [extracellular space]
   Genes: SA21236_RS16520

101. L-Lactate Reversible Transport via Proton Symport
   proton [extracellular space] + L-lactate [extracellular space] <=> proton [cytosol] + L-lactate [cytosol]
   Genes: SA21236_RS11230 or SA21236_RS08710

102. na1[c]/malate symporter
   L-malate [extracellular space] + Sodium [extracellular space] <=> L-malate [cytosol] + Sodium [cytosol]
   Genes: SA21236_RS09055

103. L-malate reversible transport via proton symport
   proton [extracellular space] + L-malate [extracellular space] <=> proton [cytosol] + L-malate [cytosol]
   Genes: SA21236_RS09055

104. maltohexaose transport via ABC system
   ATP [cytosol] + Water [cytosol] + Maltohexaose [extracellular space] => ADP [cytosol] + proton [cytosol] + Maltohexaose [cytosol] + hydrogenphosphate [cytosol]
   Genes: SA21236_RS04865 or SA21236_RS04870 or SA21236_RS04855 or SA21236_RS04860

105. Maltotriose transport via ABC system, EC 3.6.3
   ATP [cytosol] + Water [cytosol] + maltotriose [extracellular space] => ADP [cytosol] + proton [cytosol] + maltotriose [cytosol] + hydrogenphosphate [cytosol]
   Genes: SA21236_RS04870 and SA21236_RS04855 and SA21236_RS04865 and SA21236_RS04860

106. maltose transport via ABC system, EC 3.6.3.19
   ATP [cytosol] + Water [cytosol] + Maltose [extracellular space] => ADP [cytosol] + proton [cytosol] + Maltose [cytosol] + hydrogenphosphate [cytosol]
   Genes: SA21236_RS04855 or SA21236_RS04855 or (SA21236_RS04870 and SA21236_RS04860 and SA21236_RS04865)

107. maltose transport via PEP:Pyr PTS
   Maltose [extracellular space] + Phosphoenolpyruvate [cytosol] => Maltose 6-phosphate [cytosol] + Pyruvate [cytosol]
   Genes: SA21236_RS04995 and SA21236_RS04995 and unknown gene and SA21236_RS13220

108. Mannose-6-phosphate transport via phosphate antiport
   D-Mannose 6-phosphate [extracellular space] + 2 hydrogenphosphate [cytosol] => D-Mannose 6-phosphate [cytosol] + 2 hydrogenphosphate [extracellular space]
   Genes: SA21236_RS04895

109. mannose transport via ABC transporter
   ATP [cytosol] + Water [cytosol] + D-Mannose [extracellular space] => ADP [cytosol] + proton [cytosol] + D-Mannose [cytosol] + hydrogenphosphate [cytosol]

110. D-mannose transport via PEP:Pyr PTS
   D-Mannose [extracellular space] + Phosphoenolpyruvate [cytosol] => D-Mannose 6-phosphate [cytosol] + Pyruvate [cytosol]
   Genes: SA21236_RS09315 and SA21236_RS09315 and unknown gene and SA21236_RS09315 and SA21236_RS13220

111. L-methionyl-L-alanine transport via ABC system
   ATP [cytosol] + Water [cytosol] + L-methionyl-L-alanine [extracellular space] => ADP [cytosol] + proton [cytosol] + L-methionyl-L-alanine [cytosol] + hydrogenphosphate [cytosol]
   Genes: (SA21236_RS14605 or SA21236_RS14625) or (SA21236_RS14595 or SA21236_RS14635) or (SA21236_RS14600 or SA21236_RS14620) or SA21236_RS06390 or (SA21236_RS14615 or SA21236_RS04970 or SA21236_RS14610)

112. D-methionine transport via ABC system
   ATP [cytosol] + Water [cytosol] + D-Methionine [extracellular space] => ADP [cytosol] + proton [cytosol] + D-Methionine [cytosol] + hydrogenphosphate [cytosol]
   Genes: (SA21236_RS14170 or SA21236_RS11840) and unknown gene and (SA21236_RS14165 or SA21236_RS11835)

113. L-methionine S-oxide transport via ABC system
   ATP [cytosol] + Water [cytosol] + L-Methionine Sulfoxide [extracellular space] => ADP [cytosol] + proton [cytosol] + L-Methionine Sulfoxide [cytosol] + hydrogenphosphate [cytosol]
   Genes: unknown gene and (SA21236_RS14165 or SA21236_RS11835) and (SA21236_RS11840 or SA21236_RS14170)

114. L-methionine R-oxide transport via ABC system
   ATP [cytosol] + Water [cytosol] + L-methionine-R-sulfoxide [extracellular space] => ADP [cytosol] + proton [cytosol] + L-methionine-R-sulfoxide [cytosol] + hydrogenphosphate [cytosol]
   Genes: (SA21236_RS11835 or SA21236_RS14165) and unknown gene and (SA21236_RS11840 or SA21236_RS14170)

115. L-methionine transport via ABC system
   ATP [cytosol] + Water [cytosol] + L-methionine [extracellular space] => ADP [cytosol] + proton [cytosol] + L-methionine [cytosol] + hydrogenphosphate [cytosol]
   Genes: 904739.3.1526_23.peg or 904739.3.2001_23.peg or 904739.3.995_26.peg or 904739.3.997_28.peg

116. L-methionine reversible transport via proton symport
   proton [extracellular space] + L-methionine [extracellular space] <=> proton [cytosol] + L-methionine [cytosol]
   Genes: 904739.3.1457.peg

117. Menaquinone Secretion/ Uptake (Menaquinone 8)
   Menaquinone 8 [cytosol] <=> Menaquinone 8 [extracellular space]

118. mannitol transport via PEP:Pyr PTS
   D-Mannitol [extracellular space] + Phosphoenolpyruvate [cytosol] => D-Mannitol 1-phosphate [cytosol] + Pyruvate [cytosol]
   Genes: SA21236_RS06575 and SA21236_RS06565 and SA21236_RS06565 and unknown gene and SA21236_RS13220

119. manganese transport via ABC system, EC 3.6.3.35
   ATP [cytosol] + Water [cytosol] + Mn2+ [extracellular space] => ADP [cytosol] + proton [cytosol] + Mn2+ [cytosol] + hydrogenphosphate [cytosol]
   Genes: unknown gene and SA21236_RS13175 and SA21236_RS13185 and SA21236_RS13180

120. manganese transport in via proton symport
   proton [extracellular space] + Mn2+ [extracellular space] => proton [cytosol] + Mn2+ [cytosol]
   Genes: SA21236_RS06965

121. Menaquinone 7 secretion
   Menaquinone 7 [cytosol] => Menaquinone 7 [extracellular space]

122. Nicotinic acid transport by proton symport reversible
   proton [cytosol] + Nicotinate [cytosol] <=> proton [extracellular space] + Nicotinate [extracellular space]

123. sodium transport out via proton antiport
   proton [extracellular space] + Sodium [cytosol] => proton [cytosol] + Sodium [extracellular space]
   Genes: (SA21236_RS10880 or SA21236_RS14705) or (SA21236_RS11545 and (SA21236_RS14705 or SA21236_RS10880))

124. Nicotinamide transport by proton symport reversible
   proton [cytosol] + Nicotinamide [cytosol] <=> proton [extracellular space] + Nicotinamide [extracellular space]

125. Transport of Ammonium ion, EC 3.2.1.18
   Ammonium [extracellular space] <=> Ammonium [cytosol]

126. nickel transport via ABC system, EC 3.6.3.24
   ATP [cytosol] + Water [cytosol] + nickel [extracellular space] => ADP [cytosol] + proton [cytosol] + nickel [cytosol] + hydrogenphosphate [cytosol]
   Genes: SA21236_RS09040

127. nitrate transport in via proton symport
   proton [extracellular space] + Nitrate [extracellular space] => proton [cytosol] + Nitrate [cytosol]
   Genes: SA21236_RS11125

128. nitrate transport in via nitrite antiport
   Nitrite [cytosol] + Nitrate [extracellular space] => Nitrite [extracellular space] + Nitrate [cytosol]
   Genes: 904739.3.1395_15.peg

129. O2 transport in via diffusion
   O2 [extracellular space] => O2 [cytosol]

130. Lead (Pb+2) ABC transporter
   ATP [cytosol] + Water [cytosol] + Lead [cytosol] => ADP [cytosol] + proton [cytosol] + Lead [extracellular space] + hydrogenphosphate [cytosol]
   Genes: SA21236_RS14955

131. pimelate transport via diffusion, reversible
   Pimelate [extracellular space] <=> Pimelate [cytosol]

132. phosphate transport via ABC system, EC 3.6.3.27
   ATP [cytosol] + Water [cytosol] + hydrogenphosphate [extracellular space] => ADP [cytosol] + proton [cytosol] + 2 hydrogenphosphate [cytosol]
   Genes: SA21236_RS15435 and SA21236_RS15425 and SA21236_RS15430 and SA21236_RS15440

133. PIt6b irreversible
   proton [extracellular space] + hydrogenphosphate [extracellular space] => proton [cytosol] + hydrogenphosphate [cytosol]
   Genes: SA21236_RS13025

134. PIt7ir
   3 Sodium [extracellular space] + hydrogenphosphate [extracellular space] => 3 Sodium [cytosol] + hydrogenphosphate [cytosol]
   Genes: SA21236_RS08735

135. Pantothenate sodium symporter
   Sodium [extracellular space] + (R)-Pantothenate [extracellular space] => Sodium [cytosol] + (R)-Pantothenate [cytosol]
   Genes: 904739.3.52_1.peg

136. Diphosphate export via proton symport
   proton [cytosol] + Diphosphate [cytosol] => proton [extracellular space] + Diphosphate [extracellular space]
   Genes: SA21236_RS13025

137. Transport of Proline via Pat4
   L-proline [extracellular space] <=> L-proline [cytosol]
   Genes: SA21236_RS06185

138. L proline transport in via proton symport
   proton [extracellular space] + L-proline [extracellular space] => proton [cytosol] + L-proline [cytosol]
   Genes: SA21236_RS06185

139. Na+/Proline-L Symporter
   Sodium [extracellular space] + L-proline [extracellular space] => Sodium [cytosol] + L-proline [cytosol]
   Genes: SA21236_RS04445

140. Putrescine-ABC transport, EC 3.6.3.31
   ATP [cytosol] + Water [cytosol] + Putrescine [extracellular space] => ADP [cytosol] + proton [cytosol] + hydrogenphosphate [cytosol] + Putrescine [cytosol]
   Genes: SA21236_RS06980 and unknown gene and SA21236_RS06990 and SA21236_RS06995 and unknown gene and SA21236_RS06985 and unknown gene

141. riboflavin transport in via proton symport reversible
   proton [extracellular space] + Riboflavin [extracellular space] <=> proton [cytosol] + Riboflavin [cytosol]
   Genes: SA21236_RS16955

142. salicin transport via PEP:Pyr PTS
   Phosphoenolpyruvate [cytosol] + Salicin [extracellular space] => Pyruvate [cytosol] + Salicin 6-phosphate [cytosol]
   Genes: unknown genes and SA21236_RS13220 and unknown gene

143. D sorbitol transport via PEPPyr PTS
   Phosphoenolpyruvate [cytosol] + D-glucitol [extracellular space] => Pyruvate [cytosol] + D-Sorbitol 6-phosphate [cytosol]
   Genes: unknown genes and SA21236_RS13220 and unknown genes

144. L-serine reversible transport via proton symport
   proton [extracellular space] + L-serine [extracellular space] <=> proton [cytosol] + L-serine [cytosol]
   Genes: SA21236_RS10885 or SA21236_RS07960

145. Siroheme transport via ABC system
   ATP [cytosol] + Water [cytosol] + Siroheme [extracellular space] => ADP [cytosol] + proton [cytosol] + hydrogenphosphate [cytosol] + Siroheme [cytosol]

146. sulfate transport in via proton symport
   proton [extracellular space] + sulfate [extracellular space] <=> proton [cytosol] + sulfate [cytosol]

147. spermidine transport via ABC system, EC 3.6.3.31
   ATP [cytosol] + Water [cytosol] + Spermidine [extracellular space] => ADP [cytosol] + proton [cytosol] + hydrogenphosphate [cytosol] + Spermidine [cytosol]
   Genes: SA21236_RS06995 and unknown gene and SA21236_RS06990 and SA21236_RS06980 and SA21236_RS06985 and unknown genes

148. succinate transport via proton symport
   proton [extracellular space] + Succinate [extracellular space] <=> proton [cytosol] + Succinate [cytosol]

149. sucrose transport via PEP:Pyr PTS, EC 2.7.1.69
   Phosphoenolpyruvate [cytosol] + Sucrose [extracellular space] => Pyruvate [cytosol] + Sucrose 6-phosphate [cytosol]
   Genes: SA21236_RS11170 and unknown gene and SA21236_RS13220 and SA21236_RS11170

150. Thymidine Transport in via Proton Symport Reversible
   proton [extracellular space] + Thymidine [extracellular space] <=> proton [cytosol] + Thymidine [cytosol]
   Genes: SA21236_RS13715

151. Thymidine Transport in via Sodium Symport
   Sodium [extracellular space] + Thymidine [extracellular space] => Sodium [cytosol] + Thymidine [cytosol]
   Genes: SA21236_RS05340

152. thiamine transport via ABC system
   ATP [cytosol] + Water [cytosol] + Thiamin [extracellular space] => ADP [cytosol] + proton [cytosol] + hydrogenphosphate [cytosol] + Thiamin [cytosol]

153. Thiamine Transprot (Passive - Red Blood Cell)
   Thiamin [extracellular space] <=> Thiamin [cytosol]

154. Trimethylamine N-oxide transport via proton symport, reversible
   proton [extracellular space] + Trimethylamine N-oxide [extracellular space] <=> proton [cytosol] + Trimethylamine N-oxide [cytosol]

155. Trimethylamine transport via proton symport, reversible
   proton [extracellular space] + trimethylamine [extracellular space] <=> proton [cytosol] + trimethylamine [cytosol]

156. trehalose transport via PEP:Pyr PTS, EC 2.7.1.69
   Phosphoenolpyruvate [cytosol] + Trehalose [extracellular space] => Pyruvate [cytosol] + alpha,alpha-Trehalose 6-phosphate [cytosol]
   Genes: SA21236_RS14225 and SA21236_RS14225 and SA21236_RS13220 and unknown gene

157. uracil transport in via proton symport
   proton [extracellular space] + uracil [extracellular space] => proton [cytosol] + uracil [cytosol]
   Genes: SA21236_RS11990

158. Urea Transport via Facilitate Diffusion
   Urea [extracellular space] <=> Urea [cytosol]
   Genes: SA21236_RS11610

159. Uridine Transport in via Proton Symport Reversible
   proton [extracellular space] + Uridine [extracellular space] <=> proton [cytosol] + Uridine [cytosol]
   Genes: SA21236_RS13715

160. Uridine Transport in via Sodium Symport
   Sodium [extracellular space] + Uridine [extracellular space] => Sodium [cytosol] + Uridine [cytosol]
   Genes: SA21236_RS05340

161. L-valine reversible transport via proton symport
   proton [extracellular space] + L-valine [extracellular space] <=> proton [cytosol] + L-valine [cytosol]
   Genes: SA21236_RS05305 or SA21236_RS04735 or SA21236_RS16080

162. xanthine transport in via proton symport
   proton [extracellular space] + Xanthine [extracellular space] => proton [cytosol] + Xanthine [cytosol]
   Genes: 904739.3.313.peg

163. zinc transport via ABC system, EC 3.6.3.5
   ATP [cytosol] + Water [cytosol] + Zinc [extracellular space] => ADP [cytosol] + proton [cytosol] + hydrogenphosphate [cytosol] + Zinc [cytosol]
   Genes: SA21236_RS06115 and unknown gene and SA21236_RS06110

164. Major Facilitator (Mfs) Tcdb:2.A.18.6.3
   L-glutamate [extracellular space] + Sodium [extracellular space] => L-glutamate [cytosol] + Sodium [cytosol]
   Genes: SA21236_RS11340

165. Free Diffusion
   formaldehyde [extracellular space] <=> formaldehyde [cytosol]

166. Major Facilitator(MFS) TCDB:2.A.1.14.6
   Chloride [extracellular space] <=> Chloride [cytosol]

167. Adenosylcobalamin transport via ABC system
   Adenosylcobalamin [extracellular space] + ATP [cytosol] + Water [cytosol] => Adenosylcobalamin [cytosol] + ADP [cytosol] + proton [cytosol] + hydrogenphosphate [cytosol]
   Genes: 904739.3.1951_55.peg or 904739.3.669_55.peg

168. Release of B12 by SIMPle Diffusion
   Adenosylcobalamin [cytosol] => Adenosylcobalamin [extracellular space]

169. Cob(1)alamin transport via ABC system, EC 3.6.3.33
   ATP [cytosol] + Cob(I)alamin [extracellular space] + Water [cytosol] => ADP [cytosol] + Cob(I)alamin [cytosol] + proton [cytosol] + hydrogenphosphate [cytosol]

170. Cobalamin secretion
   Cob(I)alamin [cytosol] => Cob(I)alamin [extracellular space]

171. Copper transport via ABC system, EC 3.6.3.4
   ATP [cytosol] + Cu2+ [extracellular space] + Water [cytosol] => ADP [cytosol] + Cu2+ [cytosol] + proton [cytosol] + hydrogenphosphate [cytosol]
   Genes: SA21236_RS14955

172. Copper export via ATPase, EC 3.6.3, 3.6.3.4
   ATP [cytosol] + Cu2+ [cytosol] + Water [cytosol] => ADP [cytosol] + Cu2+ [extracellular space] + proton [cytosol] + hydrogenphosphate [cytosol]
   Genes: SA21236_RS14955

173. H+/K+ Gastric/Non-Gastric P-ATPase And ABC ATPase, EC 3.6.3.10, 3.6.3.12
   ATP [cytosol] + Water [cytosol] + potassium [extracellular space] => ADP [cytosol] + proton [extracellular space] + potassium [cytosol] + hydrogenphosphate [cytosol]
   Genes: SA21236_RS10505 or SA21236_RS10500 or SA21236_RS10510

174. potassium transport via uniport reversible (facilitated diffusion)
   potassium [extracellular space] <=> potassium [cytosol]

175. potassium proton antiporter irreversible
   proton [extracellular space] + potassium [cytosol] => proton [cytosol] + potassium [extracellular space]
   Genes: SA21236_RS13200

176. ammonium transport out via K+ antiport
   potassium [cytosol] + Ammonium [extracellular space] => potassium [extracellular space] + Ammonium [cytosol]
   Genes: SA21236_RS13340

177. magnesium transport via ABC system, EC 3.6.3.2
   ATP [cytosol] + Water [cytosol] + magnesium [extracellular space] => ADP [cytosol] + proton [cytosol] + magnesium [cytosol] + hydrogenphosphate [cytosol]

178. magnesium transport in/out via permease (no H+)
   magnesium [cytosol] <=> magnesium [extracellular space]
   Genes: SA21236_RS11175 or SA21236_RS11330

179. D-ribose transport out via ABC system
   ATP [cytosol] + Water [cytosol] + D-ribose [cytosol] => ADP [cytosol] + proton [cytosol] + hydrogenphosphate [cytosol] + D-ribose [extracellular space]
   Genes: unknown genes and SA21236_RS05130 and unknown gene

180. D-ribose transport via ABC system, EC 3.6.3.17
   ATP [cytosol] + Water [cytosol] + D-ribose [extracellular space] => ADP [cytosol] + proton [cytosol] + hydrogenphosphate [cytosol] + D-ribose [cytosol]
   Genes: unknown genes and SA21236_RS05130 and unknown gene) or SA21236_RS05135

Subsystem: Transport, extracellular